# Metabolic pathways - Tolypothrix tenuis (part 4 of 7)
KEGG pathway ttq01100
Organism: Tolypothrix tenuis (Prokaryotes > Bacteria > Cyanobacteriota > Tolypothrix)
Projected from a reference pathway through KEGG orthologs, so not all of it need apply to this organism.

## Methionine salvage pathway (module M00034, partly present)
6. S-Methyl-5-thio-D-ribose 1-phosphate <=> S-Methyl-5-thio-D-ribulose 1-phosphate (R04420, EC 5.3.1.23). Catalysed by methylthioribose-1-phosphate isomerase: NIES37_64900.
7. S-Methyl-5-thio-D-ribulose 1-phosphate <=> 2,3-Diketo-5-methylthiopentyl-1-phosphate. S-Methyl-5-thio-D-ribulose 1-phosphate <=> 2,3-Diketo-5-methylthiopentyl-1-phosphate + H2O (R07392, EC 4.2.1.109). Catalysed by methylthioribulose-1-phosphate dehydratase: NIES37_23200.
8. 2,3-Diketo-5-methylthiopentyl-1-phosphate <=> 2-Hydroxy-3-keto-5-methylthiopentenyl-1-phosphate. Reaction R07393. No gene is listed for this step.
9. 2-Hydroxy-3-keto-5-methylthiopentenyl-1-phosphate <=> 1,2-Dihydroxy-5-(methylthio)pent-1-en-3-one. 2-Hydroxy-3-keto-5-methylthiopentenyl-1-phosphate + H2O <=> 1,2-Dihydroxy-5-(methylthio)pent-1-en-3-one + Orthophosphate (R07394, EC 3.1.3.87). Catalysed by 2-hydroxy-3-keto-5-methylthiopentenyl-1-phosphate phosphatase: NIES37_23190.
10. 1,2-Dihydroxy-5-(methylthio)pent-1-en-3-one <=> 4-Methylthio-2-oxobutanoic acid. 1,2-Dihydroxy-5-(methylthio)pent-1-en-3-one + Oxygen <=> 4-Methylthio-2-oxobutanoic acid + Formate (R07364, EC 1.13.11.54). Catalysed by 1,2-dihydroxy-3-keto-5-methylthiopentene dioxygenase: NIES37_21210, NIES37_23180.
11. 4-Methylthio-2-oxobutanoic acid => L-Methionine. Reaction R07396 or R12507. No gene is listed for this step.

## Methionine biosynthesis, aspartate => homoserine => methionine (module M00017, partly present)
1. L-Aspartate <=> 4-Phospho-L-aspartate. Reaction R00480 (NIES37_33910), as in step 1 of module M00527.
2. 4-Phospho-L-aspartate <=> L-Aspartate 4-semialdehyde. Reaction R02291 (NIES37_41920), as in step 2 of module M00527.
3. L-Aspartate 4-semialdehyde <=> L-Homoserine. Reaction R01773 (NIES37_64920), as in step 3 of module M00018. Alternatively: Reaction R01775 (NIES37_64920), as in step 3 of module M00018.
4. L-Homoserine <=> O-Succinyl-L-homoserine. Succinyl-CoA + L-Homoserine <=> CoA + O-Succinyl-L-homoserine (R01777, EC 2.3.1.46). Catalysed by homoserine O-acetyltransferase/O-succinyltransferase: NIES37_44020.
5. O-Succinyl-L-homoserine <=> L-Cystathionine. Reaction R03260. No gene is listed for this step.
6. From the product of step 3: L-Homoserine <=> O-Phospho-L-homoserine. Reaction R01771 (NIES37_29370), as in step 4 of module M00018.
7. O-Phospho-L-homoserine <=> L-Cystathionine. Reaction R13363. No gene is listed for this step.
8. L-Cystathionine <=> L-Homocysteine. Reaction R01286. No gene is listed for this step.
9. L-Homocysteine <=> L-Methionine. 5-Methyltetrahydrofolate + L-Homocysteine <=> Tetrahydrofolate + L-Methionine (R00946, EC 2.1.1.13). Catalysed by 5-methyltetrahydrofolate--homocysteine methyltransferase: NIES37_63010.

## Shikimate pathway, phosphoenolpyruvate + erythrose-4P => chorismate (module M00022, partly present)
1. Phosphoenolpyruvate + D-Erythrose 4-phosphate <=> 2-Dehydro-3-deoxy-D-arabino-heptonate 7-phosphate. Phosphoenolpyruvate + D-Erythrose 4-phosphate + H2O <=> 2-Dehydro-3-deoxy-D-arabino-heptonate 7-phosphate + Orthophosphate (R01826, EC 2.5.1.54). Catalysed by 3-deoxy-7-phosphoheptulonate synthase: NIES37_44390; 3-deoxy-7-phosphoheptulonate synthase: NIES37_31880, NIES37_50960.
2. 2-Dehydro-3-deoxy-D-arabino-heptonate 7-phosphate <=> 3-Dehydroquinate. 2-Dehydro-3-deoxy-D-arabino-heptonate 7-phosphate <=> 3-Dehydroquinate + Orthophosphate (R03083, EC 4.2.3.4). Catalysed by 3-dehydroquinate synthase: NIES37_20850.
3. 3-Dehydroquinate <=> 3-Dehydroshikimate. 3-Dehydroquinate <=> 3-Dehydroshikimate + H2O (R03084, EC 4.2.1.10). Catalysed by 3-dehydroquinate dehydratase II: NIES37_59450.
4. 3-Dehydroshikimate <=> Shikimate. Reaction R02413. No gene is listed for this step.
5. Shikimate <=> Shikimate 3-phosphate. ATP + Shikimate <=> ADP + Shikimate 3-phosphate (R02412, EC 2.7.1.71). Catalysed by shikimate kinase: NIES37_06220.
6. Shikimate 3-phosphate <=> 5-O-(1-Carboxyvinyl)-3-phosphoshikimate. Phosphoenolpyruvate + Shikimate 3-phosphate <=> Orthophosphate + 5-O-(1-Carboxyvinyl)-3-phosphoshikimate (R03460, EC 2.5.1.19). Catalysed by 3-phosphoshikimate 1-carboxyvinyltransferase: NIES37_12000.
7. 5-O-(1-Carboxyvinyl)-3-phosphoshikimate <=> Chorismate. 5-O-(1-Carboxyvinyl)-3-phosphoshikimate <=> Chorismate + Orthophosphate (R01714, EC 4.2.3.5). Catalysed by chorismate synthase: NIES37_62280.

## De novo pyrimidine biosynthesis, glutamine (+ PRPP) => UMP (module M00051, partly present)
1. L-Glutamine <=> Carbamoyl phosphate. Reaction R00575 (carB, NIES37_21750), as in step 2 of module M00978.
2. Carbamoyl phosphate <=> N-Carbamoyl-L-aspartate. Carbamoyl phosphate + L-Aspartate <=> Orthophosphate + N-Carbamoyl-L-aspartate (R01397, EC 2.1.3.2). Catalysed by aspartate carbamoyltransferase catalytic subunit: pyrB (NIES37_50890).
3. N-Carbamoyl-L-aspartate <=> (S)-Dihydroorotate. (S)-Dihydroorotate + H2O <=> N-Carbamoyl-L-aspartate (R01993, EC 3.5.2.3). Catalysed by dihydroorotase: NIES37_01030, NIES37_05900.
4. (S)-Dihydroorotate <=> Orotate. (S)-Dihydroorotate + Quinone <=> Orotate + Hydroquinone (R01868, EC 1.3.5.2). Catalysed by dihydroorotate dehydrogenase: NIES37_47300.
5. Orotate + 5-Phospho-alpha-D-ribose 1-diphosphate <=> Orotidine 5'-phosphate. Orotidine 5'-phosphate + Diphosphate <=> Orotate + 5-Phospho-alpha-D-ribose 1-diphosphate (R01870, EC 2.4.2.10). Catalysed by orotate phosphoribosyltransferase: NIES37_11560; uridine monophosphate synthetase: NIES37_07520.
6. Orotidine 5'-phosphate <=> UMP. Orotidine 5'-phosphate <=> UMP + CO2 (R00965, EC 4.1.1.23). Catalysed by orotidine-5'-phosphate decarboxylase: NIES37_22890; uridine monophosphate synthetase: NIES37_07520.

## Thiamine biosynthesis, prokaryotes, AIR (+ DXP/tyrosine) => TMP/TPP (module M00127, partly present)
1. Sulfur-carrier protein <=> Adenylyl-[sulfur-carrier protein]. Reaction R07459. No gene is listed for this step.
2. Adenylyl-[sulfur-carrier protein] <=> Thiocarboxy-[sulfur-carrier protein]. Reaction R07461. No gene is listed for this step.
3. New starting compound: L-Tyrosine <=> Iminoglycine. Reaction R10246. No gene is listed for this step.
4. 1-Deoxy-D-xylulose 5-phosphate + Iminoglycine + Thiocarboxy-[sulfur-carrier protein] <=> 2-[(2R,5Z)-2-Carboxy-4-methylthiazol-5(2H)-ylidene]ethyl phosphate. 1-Deoxy-D-xylulose 5-phosphate + Iminoglycine + Thiocarboxy-[sulfur-carrier protein] <=> 2-[(2R,5Z)-2-Carboxy-4-methylthiazol-5(2H)-ylidene]ethyl phosphate + Sulfur-carrier protein + 2 H2O (R10247, EC 2.8.1.10). Catalysed by thiazole synthase: thiG (NIES37_24530).
5. 2-[(2R,5Z)-2-Carboxy-4-methylthiazol-5(2H)-ylidene]ethyl phosphate <=> 2-(2-Carboxy-4-methylthiazol-5-yl)ethyl phosphate. Reaction R09977. No gene is listed for this step.
6. New starting compound: Aminoimidazole ribotide <=> 4-Amino-2-methyl-5-(phosphooxymethyl)pyrimidine. Aminoimidazole ribotide + S-Adenosyl-L-methionine <=> 4-Amino-2-methyl-5-(phosphooxymethyl)pyrimidine + 5'-Deoxyadenosine + L-Methionine + Formate + CO (R03472, EC 4.1.99.17). Catalysed by phosphomethylpyrimidine synthase: NIES37_11520.
7. 4-Amino-2-methyl-5-(phosphooxymethyl)pyrimidine <=> 4-Amino-5-hydroxymethyl-2-methylpyrimidine diphosphate. ATP + 4-Amino-2-methyl-5-(phosphooxymethyl)pyrimidine <=> ADP + 4-Amino-5-hydroxymethyl-2-methylpyrimidine diphosphate (R04509, EC 2.7.4.7). Catalysed by hydroxymethylpyrimidine/phosphomethylpyrimidine kinase: NIES37_06080.
8. 4-Amino-5-hydroxymethyl-2-methylpyrimidine diphosphate + 2-(2-Carboxy-4-methylthiazol-5-yl)ethyl phosphate <=> Thiamin monophosphate. 4-Amino-5-hydroxymethyl-2-methylpyrimidine diphosphate + 2-(2-Carboxy-4-methylthiazol-5-yl)ethyl phosphate <=> Thiamin monophosphate + Diphosphate + CO2 (R10712, EC 2.5.1.3). Catalysed by thiamine-phosphate pyrophosphorylase: NIES37_20010.
9. Thiamin monophosphate <=> Thiamin diphosphate. ATP + Thiamin monophosphate <=> ADP + Thiamin diphosphate (R00617, EC 2.7.4.16). Catalysed by thiamine-monophosphate kinase: NIES37_49720.

## Deoxyribonucleotide biosynthesis, ADP/GDP/CDP/UDP => dATP/dGTP/dCTP/dUTP (module M00053, partly present)
1. ADP <=> dADP. Reaction R02017. No gene is listed for this step.
2. dADP <=> dATP. ATP + dADP <=> ADP + dATP (R01137, EC 2.7.4.6). Catalysed by nucleoside-diphosphate kinase: NIES37_06690.
3. New starting compound: GDP <=> dGDP. Reaction R02019. No gene is listed for this step.
4. dGDP <=> dGTP. ATP + dGDP <=> ADP + dGTP (R01857, EC 2.7.4.6). Catalysed by nucleoside-diphosphate kinase: NIES37_06690.
5. New starting compound: CDP <=> dCDP. Reaction R02024. No gene is listed for this step.
6. dCDP <=> dCTP. ATP + dCDP <=> ADP + dCTP (R02326, EC 2.7.4.6). Catalysed by nucleoside-diphosphate kinase: NIES37_06690.
7. New starting compound: UDP <=> dUDP. Reaction R02018. No gene is listed for this step.
8. dUDP <=> dUTP. ATP + dUDP <=> ADP + dUTP (R02331, EC 2.7.4.6). Catalysed by nucleoside-diphosphate kinase: NIES37_06690.

## NAD biosynthesis, aspartate => quinolinate => NAD (module M00115, partly present)
1. L-Aspartate <=> Iminoaspartate. L-Aspartate + Oxygen <=> Iminoaspartate + Hydrogen peroxide (R00481, EC 1.4.3.16). Catalysed by L-aspartate oxidase: NIES37_63350.
2. Iminoaspartate <=> Quinolinate. Reaction R04292. No gene is listed for this step.
3. Quinolinate <=> Nicotinate D-ribonucleotide. Nicotinate D-ribonucleotide + Diphosphate + CO2 <=> Quinolinate + 5-Phospho-alpha-D-ribose 1-diphosphate (R03348, EC 2.4.2.19). Catalysed by nicotinate-nucleotide pyrophosphorylase (carboxylating): NIES37_45140.
4. Nicotinate D-ribonucleotide <=> Deamino-NAD+. ATP + Nicotinate D-ribonucleotide <=> Diphosphate + Deamino-NAD+ (R03005, EC 2.7.7.18). Catalysed by nicotinate-nucleotide adenylyltransferase: NIES37_48550, NIES37_49740.
5. Deamino-NAD+ <=> NAD+. ATP + Deamino-NAD+ + L-Glutamine + H2O <=> AMP + Diphosphate + NAD+ + L-Glutamate (R00257, EC 6.3.5.1). Catalysed by NAD+ synthase (glutamine-hydrolysing): NIES37_48530.

## Pantothenate biosynthesis, valine/L-aspartate => pantothenate (module M00119, partly present)
1. L-Valine <=> 3-Methyl-2-oxobutanoic acid. Reaction R01214. No gene is listed for this step.
2. 3-Methyl-2-oxobutanoic acid <=> 2-Dehydropantoate. 5,10-Methylenetetrahydrofolate + 3-Methyl-2-oxobutanoic acid + H2O <=> Tetrahydrofolate + 2-Dehydropantoate (R01226, EC 2.1.2.11). Catalysed by 3-methyl-2-oxobutanoate hydroxymethyltransferase: NIES37_03970.
3. 2-Dehydropantoate <=> (R)-Pantoate. (R)-Pantoate + NADP+ <=> 2-Dehydropantoate + NADPH + H+ (R02472, EC 1.1.1.169). Catalysed by 2-dehydropantoate 2-reductase: NIES37_28770.
4. New starting compound: L-Aspartate <=> beta-Alanine. L-Aspartate <=> beta-Alanine + CO2 (R00489, EC 4.1.1.11). Catalysed by aspartate 1-decarboxylase: NIES37_18760.
5. (R)-Pantoate + beta-Alanine <=> Pantothenate. ATP + (R)-Pantoate + beta-Alanine <=> AMP + Diphosphate + Pantothenate (R02473, EC 6.3.2.1). Catalysed by pantoate ligase / CMP/dCMP kinase: NIES37_35290.

## Molybdenum cofactor biosynthesis, GTP => molybdenum cofactor (module M00880, partly present)
1. GTP <=> (8S)-3',8-Cyclo-7,8-dihydroguanosine 5'-triphosphate. GTP + S-Adenosyl-L-methionine + Reduced acceptor <=> (8S)-3',8-Cyclo-7,8-dihydroguanosine 5'-triphosphate + 5'-Deoxyadenosine + L-Methionine + Acceptor (R09394, EC 4.1.99.22). Catalysed by GTP 3',8-cyclase: NIES37_56000.
2. (8S)-3',8-Cyclo-7,8-dihydroguanosine 5'-triphosphate <=> Precursor Z. Reaction R11372. No gene is listed for this step.
3. Precursor Z <=> Molybdopterin. Precursor Z + 2 Thiocarboxy-[sulfur-carrier protein] <=> Molybdopterin + 2 Sulfur-carrier protein (R09395, EC 2.8.1.12). Catalysed by molybdopterin synthase catalytic subunit: NIES37_44440.
4. Molybdopterin <=> Adenylated molybdopterin. ATP + Molybdopterin <=> Diphosphate + Adenylated molybdopterin (R09726, EC 2.7.7.75). Catalysed by molybdopterin adenylyltransferase: NIES37_53580.
5. Adenylated molybdopterin <=> Molybdoenzyme molybdenum cofactor. Adenylated molybdopterin + Molybdate <=> Molybdoenzyme molybdenum cofactor + AMP + H2O (R09735, EC 2.10.1.1). Catalysed by molybdopterin molybdotransferase: NIES37_19870.

## Adenine ribonucleotide degradation, AMP => Urate (module M00958, partly present)
1. AMP <=> IMP. Reaction R00181. No gene is listed for this step.
2. IMP <=> Inosine. IMP + H2O <=> Inosine + Orthophosphate (R01126, EC 3.1.3.5). Catalysed by 5'/3'-nucleotidase: NIES37_47450, NIES37_54290.
3. From the substrate of step 1: AMP <=> Adenosine. AMP + H2O <=> Adenosine + Orthophosphate (R00183, EC 3.1.3.5). Catalysed by 5'/3'-nucleotidase: NIES37_47450, NIES37_54290.
4. Adenosine <=> Inosine. Adenosine + H2O <=> Inosine + Ammonia (R01560, EC 3.5.4.4). Catalysed by adenosine deaminase: NIES37_21420; purine-nucleoside/S-methyl-5'-thioadenosine phosphorylase / adenosine deaminase: NIES37_55360.
5. Inosine <=> Hypoxanthine. Inosine + Orthophosphate <=> Hypoxanthine + alpha-D-Ribose 1-phosphate (R01863, EC 2.4.2.1). Catalysed by purine-nucleoside/S-methyl-5'-thioadenosine phosphorylase / adenosine deaminase: NIES37_55360.
6. Hypoxanthine <=> Xanthine. Reaction R01768 or R01769. No gene is listed for this step.
7. Xanthine <=> Urate. Reaction R02103 or R02107. No gene is listed for this step.

## Phenylalanine biosynthesis, chorismate => phenylpyruvate => phenylalanine (module M00024, partly present)
1. Chorismate <=> Prephenate (R01715, EC 5.4.99.5). Catalysed by chorismate mutase: NIES37_14980; chorismate mutase: NIES37_02910.
2. Prephenate <=> Phenylpyruvate. Prephenate <=> Phenylpyruvate + H2O + CO2 (R01373, EC 4.2.1.51). Catalysed by prephenate dehydratase: NIES37_57570.
3. Phenylpyruvate <=> L-Phenylalanine. L-Phenylalanine + 2-Oxoglutarate <=> Phenylpyruvate + L-Glutamate (R00694, EC 2.6.1.1, 2.6.1.9). Catalysed by aspartate aminotransferase: NIES37_26020; histidinol-phosphate aminotransferase: NIES37_06800, NIES37_34400.

## GABA (gamma-Aminobutyrate) shunt (module M00027, partly present)
1. L-Glutamate <=> 4-Aminobutanoate. Reaction R00261. No gene is listed for this step.
2. 4-Aminobutanoate <=> Succinate semialdehyde. 4-Aminobutanoate + 2-Oxoglutarate <=> Succinate semialdehyde + L-Glutamate (R01648, EC 2.6.1.19). Catalysed by 4-aminobutyrate aminotransferase: NIES37_35160.
3. Succinate semialdehyde <=> Succinate. Succinate semialdehyde + NAD+ + H2O <=> Succinate + NADH + H+ (R00713, EC 1.2.1.16). Catalysed by succinate-semialdehyde dehydrogenase / glutarate-semialdehyde dehydrogenase: NIES37_65930. Alternatively: Succinate semialdehyde + NADP+ + H2O <=> Succinate + NADPH + H+ (R00714, EC 1.2.1.16, 1.2.1.79). Catalysed by succinate-semialdehyde dehydrogenase / glutarate-semialdehyde dehydrogenase: NIES37_65930.

## Methionine degradation (module M00035, partly present)
1. L-Methionine <=> S-Adenosyl-L-methionine. Reaction R00177 (NIES37_64950), as in step 1 of module M00034.
2. S-Adenosyl-L-methionine <=> S-Adenosyl-L-homocysteine. S-Adenosyl-L-methionine + DNA cytosine <=> S-Adenosyl-L-homocysteine + 5-Methylcytosine in DNA (R04858, EC 2.1.1.37). Catalysed by DNA (cytosine-5)-methyltransferase 1: NIES37_10480, NIES37_16800, NIES37_38660, NIES37_41950, dcm (NIES37_44690), NIES37_66620.
3. S-Adenosyl-L-homocysteine <=> L-Homocysteine. S-Adenosyl-L-homocysteine + H2O <=> Adenosine + L-Homocysteine (R00192, EC 3.13.2.1). Catalysed by adenosylhomocysteinase: NIES37_36990.
4. L-Serine + L-Homocysteine <=> L-Cystathionine. Reaction R01290. No gene is listed for this step.

## Polyamine biosynthesis, arginine => agmatine => putrescine => spermidine (module M00133, partly present)
1. L-Arginine <=> Agmatine. L-Arginine <=> Agmatine + CO2 (R00566, EC 4.1.1.19). Catalysed by arginine decarboxylase: NIES37_06680.
2. Agmatine <=> Putrescine. Agmatine + H2O <=> Putrescine + Urea (R01157, EC 3.5.3.11). Catalysed by agmatinase: NIES37_03300.
3. New starting compound: S-Adenosyl-L-methionine <=> S-Adenosylmethioninamine. Reaction R00178 (NIES37_00960), as in step 2 of module M00034.
4. S-Adenosylmethioninamine + Putrescine <=> Spermidine. Reaction R01920. No gene is listed for this step.

## C1-unit interconversion, prokaryotes (module M00140, partly present)
1. Tetrahydrofolate <=> 5,10-Methylenetetrahydrofolate. Reaction R00945 (NIES37_03070), as in step 6 of module M00532.
2. 5,10-Methylenetetrahydrofolate <=> 5,10-Methenyltetrahydrofolate. 5,10-Methylenetetrahydrofolate + NADP+ <=> 5,10-Methenyltetrahydrofolate + NADPH (R01220, EC 1.5.1.5). Catalysed by methylenetetrahydrofolate dehydrogenase (NADP+) / methenyltetrahydrofolate cyclohydrolase: NIES37_34600.
3. 5,10-Methenyltetrahydrofolate <=> 10-Formyltetrahydrofolate. 5,10-Methenyltetrahydrofolate + H2O <=> 10-Formyltetrahydrofolate + H+ (R01655, EC 3.5.4.9). Catalysed by methylenetetrahydrofolate dehydrogenase (NADP+) / methenyltetrahydrofolate cyclohydrolase: NIES37_34600.
4. 10-Formyltetrahydrofolate <=> Tetrahydrofolate. Reaction R00943. No gene is listed for this step.

## Isoleucine biosynthesis, pyruvate => 2-oxobutanoate (module M00535, partly present)
1. Pyruvate <=> (R)-2-Methylmalate. Reaction R07399. No gene is listed for this step.
2. (R)-2-Methylmalate <=> 2-Methylmaleate. (R)-2-Methylmalate <=> 2-Methylmaleate + H2O (R03896, EC 4.2.1.35). Catalysed by 3-isopropylmalate/(R)-2-methylmalate dehydratase large subunit: NIES37_66520; 3-isopropylmalate/(R)-2-methylmalate dehydratase small subunit: NIES37_66530.
3. 2-Methylmaleate <=> D-erythro-3-Methylmalate. 2-Methylmaleate + H2O <=> D-erythro-3-Methylmalate (R03898, EC 4.2.1.35). Catalysed by 3-isopropylmalate/(R)-2-methylmalate dehydratase large subunit: NIES37_66520; 3-isopropylmalate/(R)-2-methylmalate dehydratase small subunit: NIES37_66530.
4. D-erythro-3-Methylmalate <=> 2-Oxobutanoate. 2-Oxobutanoate + CO2 + NADH + H+ <=> D-erythro-3-Methylmalate + NAD+ (R00994, EC 1.1.1.85). Catalysed by 3-isopropylmalate dehydrogenase: NIES37_30940.

## Thiamine salvage pathway, HMP/HET => TMP (module M00899, partly present)
1. 5-(2-Hydroxyethyl)-4-methylthiazole <=> 4-Methyl-5-(2-phosphooxyethyl)thiazole. Reaction R04448. No gene is listed for this step.
2. New starting compound: 4-Amino-5-hydroxymethyl-2-methylpyrimidine <=> 4-Amino-2-methyl-5-(phosphooxymethyl)pyrimidine. ATP + 4-Amino-5-hydroxymethyl-2-methylpyrimidine <=> ADP + 4-Amino-2-methyl-5-(phosphooxymethyl)pyrimidine (R03471, EC 2.7.1.49). Catalysed by hydroxymethylpyrimidine/phosphomethylpyrimidine kinase: NIES37_06080.
3. 4-Amino-2-methyl-5-(phosphooxymethyl)pyrimidine <=> 4-Amino-5-hydroxymethyl-2-methylpyrimidine diphosphate. Reaction R04509 (NIES37_06080), as in step 7 of module M00127.
4. 4-Amino-5-hydroxymethyl-2-methylpyrimidine diphosphate + 4-Methyl-5-(2-phosphooxyethyl)thiazole <=> Thiamin monophosphate. 4-Amino-5-hydroxymethyl-2-methylpyrimidine diphosphate + 4-Methyl-5-(2-phosphooxyethyl)thiazole <=> Diphosphate + Thiamin monophosphate (R03223, EC 2.5.1.3). Catalysed by thiamine-phosphate pyrophosphorylase: NIES37_20010.

## Serine biosynthesis, glycerate-3P => serine (module M00020, partly present)
1. 3-Phospho-D-glycerate <=> 3-Phosphonooxypyruvate. 3-Phospho-D-glycerate + NAD+ <=> 3-Phosphonooxypyruvate + NADH + H+ (R01513, EC 1.1.1.95). Catalysed by D-3-phosphoglycerate dehydrogenase / 2-oxoglutarate reductase: NIES37_30700.
2. 3-Phosphonooxypyruvate <=> O-Phospho-L-serine. O-Phospho-L-serine + 2-Oxoglutarate <=> 3-Phosphonooxypyruvate + L-Glutamate (R04173, EC 2.6.1.52). Catalysed by phosphoserine aminotransferase: NIES37_59090.
3. O-Phospho-L-serine <=> L-Serine. Reaction R00582. No gene is listed for this step.

## Triacylglycerol biosynthesis (module M00089, partly present)
1. sn-Glycerol 3-phosphate <=> 1-Acyl-sn-glycerol 3-phosphate. Reaction R00851. No gene is listed for this step.
2. 1-Acyl-sn-glycerol 3-phosphate <=> Phosphatidate. Phosphatidate + CoA <=> 1-Acyl-sn-glycerol 3-phosphate + Acyl-CoA (R02241, EC 2.3.1.51). Catalysed by 1-acyl-sn-glycerol-3-phosphate acyltransferase: NIES37_10970.
3. Phosphatidate <=> 1,2-Diacyl-sn-glycerol. Reaction R02239. No gene is listed for this step.
4. 1,2-Diacyl-sn-glycerol <=> Triacylglycerol. Triacylglycerol + CoA <=> 1,2-Diacyl-sn-glycerol + Acyl-CoA (R02251, EC 2.3.1.20). Catalysed by diacylglycerol/phytol O-acyltransferase: NIES37_48950, NIES37_60250.

## Glycogen degradation, glycogen => glucose-6P (module M00855, partly present)
1. Starch <=> D-Glucose 1-phosphate. Starch + Orthophosphate <=> Amylose + D-Glucose 1-phosphate (R02111, EC 2.4.1.1). Catalysed by glycogen phosphorylase: NIES37_10530, NIES37_13950, NIES37_71700; 4-alpha-glucanotransferase: NIES37_56650.
2. D-Glucose 1-phosphate <=> D-Glucose 6-phosphate (R08639, EC 5.4.2.2). Catalysed by phosphoglucomutase: NIES37_33230.

## Guanine ribonucleotide degradation, GMP => Urate (module M00959, partly present)
1. GMP <=> Guanosine. GMP + H2O <=> Guanosine + Orthophosphate (R01227, EC 3.1.3.5). Catalysed by 5'/3'-nucleotidase: NIES37_47450, NIES37_54290.
2. Guanosine <=> Guanine. Guanosine + Orthophosphate <=> Guanine + alpha-D-Ribose 1-phosphate (R02147, EC 2.4.2.1). Catalysed by purine-nucleoside/S-methyl-5'-thioadenosine phosphorylase / adenosine deaminase: NIES37_55360.
3. Guanine <=> Xanthine. Reaction R01676. No gene is listed for this step.
4. Xanthine <=> Urate. Reaction R02103 or R02107. No gene is listed for this step.

## UDP-Xyl/L-Ara biosynthesis, UDP-Glc => UDP-Xyl => UDP-L-Ala (module M00997, partly present)
1. UDP-glucose <=> UDP-glucuronate. UDP-glucose + H2O + 2 NAD+ <=> UDP-glucuronate + 2 NADH + 2 H+ (R00286, EC 1.1.1.22). Catalysed by UDPglucose 6-dehydrogenase: NIES37_11280.
2. UDP-glucuronate <=> UDP-D-xylose. UDP-glucuronate <=> UDP-D-xylose + CO2 (R01384, EC 4.1.1.35). Catalysed by UDP-glucuronate decarboxylase: NIES37_11270.
3. UDP-D-xylose <=> UDP-L-arabinose. Reaction R01473. No gene is listed for this step.

## Further reactions
* 3-Oxopropanoate <=> 3-Hydroxypropanoate. 3-Hydroxypropanoate + NADP+ <=> 3-Oxopropanoate + NADPH + H+ (R09289, EC 1.1.1.-). Catalysed by 3-hydroxy acid dehydrogenase / malonic semialdehyde reductase: NIES37_22040.
* trans,trans-Farnesyl diphosphate <=> Presqualene diphosphate. 2 trans,trans-Farnesyl diphosphate <=> Diphosphate + Presqualene diphosphate (R00702, EC 2.5.1.21). Catalysed by farnesyl-diphosphate farnesyltransferase: NIES37_34170.
* Presqualene diphosphate <=> Squalene. Presqualene diphosphate + NADPH + H+ <=> Diphosphate + Squalene + NADP+ (R02872, EC 2.5.1.21). Catalysed by farnesyl-diphosphate farnesyltransferase: NIES37_34170.
* 2-Hydroxymuconate <=> gamma-Oxalocrotonate (R03966, EC 5.3.2.6). Catalysed by 4-oxalocrotonate tautomerase: NIES37_25480.
* Acetaldehyde <=> Acetyl-CoA. Acetaldehyde + CoA + NAD+ <=> Acetyl-CoA + NADH + H+ (R00228, EC 1.2.1.10). Catalysed by acetaldehyde dehydrogenase / alcohol dehydrogenase: NIES37_48230.
* 2-Hydroxy-5-methyl-cis,cis-muconate <=> 2-Oxo-5-methyl-cis-muconate (R05389, EC 5.3.2.6). Catalysed by 4-oxalocrotonate tautomerase: NIES37_25480.
* Pyruvate <=> Phosphoenolpyruvate. ATP + Pyruvate + H2O <=> AMP + Phosphoenolpyruvate + Orthophosphate (R00199, EC 2.7.9.2). Catalysed by pyruvate, water dikinase: NIES37_03430, NIES37_11850, NIES37_22620, NIES37_64060.
* 2-Oxoglutarate + Acetyl-CoA <=> (R)-2-Hydroxybutane-1,2,4-tricarboxylate. Acetyl-CoA + H2O + 2-Oxoglutarate <=> (R)-2-Hydroxybutane-1,2,4-tricarboxylate + CoA (R00271, EC 2.3.3.14). Catalysed by homocitrate synthase NifV: NIES37_19740, aksA (NIES37_39270), NIES37_49570.
* 2-Oxoglutarate <=> L-Glutamate. L-Glutamate + NADP+ + H2O <=> 2-Oxoglutarate + Ammonia + NADPH + H+ (R00248, EC 1.4.1.3). Catalysed by glutamate dehydrogenase (NAD(P)+): NIES37_12760.
* trans-Anhydromevalonate 5-phosphate <=> Isopentenyl phosphate. trans-Anhydromevalonate 5-phosphate <=> Isopentenyl phosphate + CO2 (R12895, EC 4.1.1.126). Catalysed by flavin prenyltransferase: NIES37_06180.
* Dolichyl phosphate D-mannose + [Protein]-L-serine <=> (Man)1 (Ser/Thr)1. Dolichyl phosphate D-mannose + [Protein]-L-serine <=> Dolichyl phosphate + G13027 (R07620, EC 2.4.1.109). Catalysed by dolichyl-phosphate-mannose-protein mannosyltransferase: NIES37_64040.
* 5-Oxopentanoate <=> Glutarate. 5-Oxopentanoate + NAD+ + H2O <=> Glutarate + NADH + H+ (R02401, EC 1.2.1.20). Catalysed by succinate-semialdehyde dehydrogenase / glutarate-semialdehyde dehydrogenase: NIES37_65930.
* (S)-2-Hydroxyglutarate <=> 2-Oxoglutarate. (S)-2-Hydroxyglutarate + Quinone <=> 2-Oxoglutarate + Hydroquinone (R12217, EC 1.1.5.13). Catalysed by (S)-2-hydroxyglutarate dehydrogenase: NIES37_53090.
* UDP-N-acetyl-alpha-D-glucosamine <=> UDP-3-O-(3-hydroxytetradecanoyl)-N-acetylglucosamine. (3R)-3-Hydroxytetradecanoyl-[acyl-carrier protein] + UDP-N-acetyl-alpha-D-glucosamine <=> Acyl-carrier protein + UDP-3-O-(3-hydroxytetradecanoyl)-N-acetylglucosamine (R04567, EC 2.3.1.129). Catalysed by UDP-N-acetylglucosamine acyltransferase: NIES37_50560.
* UDP-3-O-(3-hydroxytetradecanoyl)-N-acetylglucosamine <=> UDP-3-O-(3-hydroxytetradecanoyl)-D-glucosamine. UDP-3-O-(3-hydroxytetradecanoyl)-N-acetylglucosamine + H2O <=> UDP-3-O-(3-hydroxytetradecanoyl)-D-glucosamine + Acetate (R04587, EC 3.5.1.108). Catalysed by UDP-3-O-[3-hydroxymyristoyl] N-acetylglucosamine deacetylase: NIES37_50540.
* UDP-3-O-(3-hydroxytetradecanoyl)-D-glucosamine <=> UDP-2,3-bis(3-hydroxytetradecanoyl)glucosamine. UDP-3-O-(3-hydroxytetradecanoyl)-D-glucosamine + (3R)-3-Hydroxytetradecanoyl-[acyl-carrier protein] <=> UDP-2,3-bis(3-hydroxytetradecanoyl)glucosamine + Acyl-carrier protein (R04550, EC 2.3.1.191). Catalysed by UDP-3-O-[3-hydroxymyristoyl] glucosamine N-acyltransferase: NIES37_15870.
* UDP-2,3-bis(3-hydroxytetradecanoyl)glucosamine + Lipid X <=> Lipid A disaccharide. UDP-2,3-bis(3-hydroxytetradecanoyl)glucosamine + Lipid X <=> UDP + Lipid A disaccharide (R04606, EC 2.4.1.182). Catalysed by lipid-A-disaccharide synthase: lpxB (NIES37_50570).
* Uridine <=> alpha-D-Ribose 1-phosphate. Uridine + Orthophosphate <=> Uracil + alpha-D-Ribose 1-phosphate (R01876, EC 2.4.2.3). Catalysed by uridine phosphorylase: NIES37_29480.
* Chorismate <=> 4-Hydroxybenzoate. 4-Hydroxybenzoate + Pyruvate <=> Chorismate (R01302, EC 4.1.3.40). Catalysed by chorismate lyase: NIES37_18060.
* 4-Hydroxybenzoate + all-trans-Polyprenyl diphosphate <=> 4-Hydroxy-3-polyprenylbenzoate. all-trans-Polyprenyl diphosphate + 4-Hydroxybenzoate <=> 4-Hydroxy-3-polyprenylbenzoate + Diphosphate (R05000, EC 2.5.1.39). Catalysed by 4-hydroxybenzoate polyprenyltransferase: ubiA_1 (NIES37_05040).
* 4-Hydroxy-3-polyprenylbenzoate <=> 2-Polyprenylphenol. 2-Polyprenylphenol + CO2 <=> 4-Hydroxy-3-polyprenylbenzoate (R04985, EC 4.1.1.98). Catalysed by 4-hydroxy-3-polyprenylbenzoate decarboxylase: NIES37_51350; flavin prenyltransferase: NIES37_06180.
* 2-Polyprenyl-6-methoxyphenol <=> 2-Methoxy-6-all-trans-polyprenyl-1,4-benzoquinol. 2-Polyprenyl-6-methoxyphenol + Oxygen <=> 2-Methoxy-6-all-trans-polyprenyl-1,4-benzoquinol + H2O (R12658, EC 1.14.13.-). Catalysed by 2-octaprenyl-6-methoxyphenol hydroxylase: NIES37_52680.
* Xylitol <=> D-Xylulose. Xylitol + NAD+ <=> D-Xylulose + NADH + H+ (R01896, EC 1.1.1.14). Catalysed by L-iditol 2-dehydrogenase: NIES37_43790, NIES37_55940.
* N-Succinyl-2-L-amino-6-oxoheptanedioate <=> N-Succinyl-LL-2,6-diaminoheptanedioate. N-Succinyl-LL-2,6-diaminoheptanedioate + 2-Oxoglutarate <=> N-Succinyl-2-L-amino-6-oxoheptanedioate + L-Glutamate (R04475, EC 2.6.1.17). Catalysed by acetylornithine/N-succinyldiaminopimelate aminotransferase: NIES37_08840.
* Coproporphyrin III <=> Fe-coproporphyrin III. Fe-coproporphyrin III + 2 H+ <=> Coproporphyrin III + Fe2+ (R11329, EC 4.99.1.9). Catalysed by protoporphyrin/coproporphyrin ferrochelatase: NIES37_03120, NIES37_08210.
* L-Kynurenine <=> 3-Hydroxy-L-kynurenine. L-Kynurenine + Oxygen + NADPH + H+ <=> 3-Hydroxy-L-kynurenine + NADP+ + H2O (R01960, EC 1.14.13.9). Catalysed by kynurenine 3-monooxygenase: NIES37_59150.
* Oxaloacetate + Propanoyl-CoA <=> 2-Methylcitrate. 2-Methylcitrate + CoA <=> Propanoyl-CoA + Oxaloacetate + H2O (R00931, EC 2.3.3.5). Catalysed by 2-methylcitrate synthase: gltA.
* (Z)-But-2-ene-1,2,3-tricarboxylate <=> (2S,3R)-3-Hydroxybutane-1,2,3-tricarboxylate. (2S,3R)-3-Hydroxybutane-1,2,3-tricarboxylate <=> (Z)-But-2-ene-1,2,3-tricarboxylate + H2O (R04425, EC 4.2.1.99). Catalysed by aconitate hydratase 2 / 2-methylisocitrate dehydratase: NIES37_22450.
* Isopenicillin N <=> Penicillin N (R04147, EC 5.1.1.17). Catalysed by isopenicillin-N epimerase: NIES37_54700.
* Oxaloacetate <=> L-Aspartate. L-Aspartate + 2-Oxoglutarate <=> Oxaloacetate + L-Glutamate (R00355, EC 2.6.1.1). Catalysed by aspartate aminotransferase: NIES37_26020.
* Anthraniloyl-CoA <=> 2-Methylquinolin-4-ol. Anthraniloyl-CoA + 2 Malonyl-CoA <=> 2-Methylquinolin-4-ol + 3 CO2 + 3 CoA (R12049, EC 2.3.1.-). Catalysed by acyl carrier protein: NIES37_15810.
* Indoleglycerol phosphate <=> Indole. Indoleglycerol phosphate <=> Indole + D-Glyceraldehyde 3-phosphate (R02340, EC 4.2.1.20). Catalysed by tryptophan synthase alpha chain: NIES37_05270; tryptophan synthase beta chain: trpB.
* D-4'-Phosphopantothenate <=> (R)-4'-Phosphopantothenoyl-L-cysteine. CTP + D-4'-Phosphopantothenate + L-Cysteine <=> CMP + Diphosphate + (R)-4'-Phosphopantothenoyl-L-cysteine (R04231, EC 6.3.2.5). Catalysed by phosphopantothenoylcysteine decarboxylase / phosphopantothenate---cysteine ligase: NIES37_29200.
* (R)-4'-Phosphopantothenoyl-L-cysteine <=> Pantetheine 4'-phosphate. (R)-4'-Phosphopantothenoyl-L-cysteine <=> Pantetheine 4'-phosphate + CO2 (R03269, EC 4.1.1.36). Catalysed by phosphopantothenoylcysteine decarboxylase / phosphopantothenate---cysteine ligase: NIES37_29200.
* Nitrogen <=> Ammonia. 16 ATP + Nitrogen + 8 Reduced ferredoxin + 8 H+ + 16 H2O <=> 16 Orthophosphate + 16 ADP + 8 Oxidized ferredoxin + 2 Ammonia + Hydrogen (R05185, EC 1.18.6.1). Catalysed by nitrogenase molybdenum-iron protein alpha chain: NIES37_19660, NIES37_49130; nitrogenase iron protein NifH: NIES37_19670, NIES37_39330, NIES37_39430, NIES37_49140, nifH2 (NIES37_51570); nitrogenase molybdenum-iron protein beta chain: NIES37_19650, NIES37_49120.
* Nitrogen <=> Ammonia. 12 Reduced ferredoxin + 12 H+ + Nitrogen + 40 ATP + 40 H2O <=> 12 Oxidized ferredoxin + 3 Hydrogen + 2 Ammonia + 40 ADP + 40 Orthophosphate (R12084, EC 1.18.6.2). Catalysed by vanadium-dependent nitrogenase alpha chain: NIES37_39140, NIES37_39370; vanadium-dependent nitrogenase beta chain: NIES37_39150.
* Acetate <=> Acetyl phosphate. ATP + Acetate <=> ADP + Acetyl phosphate (R00315, EC 2.7.2.1). Catalysed by acetate kinase: NIES37_41080.
* Acetate <=> Acetyl-CoA. ATP + Acetate + CoA <=> AMP + Diphosphate + Acetyl-CoA (R00235, EC 6.2.1.1). Catalysed by acetyl-CoA synthetase: NIES37_11990.
* 5,10-Methylenetetrahydrofolate <=> 5-Methyltetrahydrofolate. 5-Methyltetrahydrofolate + NAD+ <=> 5,10-Methylenetetrahydrofolate + NADH + H+ (R07168, EC 1.5.1.54). Catalysed by methylenetetrahydrofolate reductase (NADH): NIES37_16060.
* 2-Oxo-3-hydroxy-4-phosphobutanoate <=> O-Phospho-4-hydroxy-L-threonine. O-Phospho-4-hydroxy-L-threonine + 2-Oxoglutarate <=> 2-Oxo-3-hydroxy-4-phosphobutanoate + L-Glutamate (R05085, EC 2.6.1.52). Catalysed by phosphoserine aminotransferase: NIES37_59090.
* 3-Amino-2-oxopropyl phosphate <=> Pyridoxine phosphate. 3-Amino-2-oxopropyl phosphate + 1-Deoxy-D-xylulose 5-phosphate <=> Pyridoxine phosphate + Orthophosphate + 2 H2O (R05838, EC 2.6.99.2). Catalysed by pyridoxine 5-phosphate synthase: NIES37_34540.
* Pyridoxine phosphate <=> Pyridoxal phosphate. Pyridoxine phosphate + Oxygen <=> Hydrogen peroxide + Pyridoxal phosphate (R00278, EC 1.4.3.5). Catalysed by pyridoxamine 5'-phosphate oxidase: NIES37_06640, NIES37_53360.
